One subsystem of Path2Models BMID000000140680, a genome-scale metabolic model of Porphyromonas gingivalis (strain TDC60): 11 reactions and 15 genes.
The model assigns no subsystems; reactions are grouped by the KEGG pathway of their KEGG reaction, so a group may be only a fragment of its pathway. Arrows are two-way because the pipeline did not curate directions.

1. ATP:L-aspartate 4-phosphotransferase, EC 2.7.2.4
   ATP + L-aspartate(1-) <=> 4-phosphonato-L-aspartic acid(2-) + ADP  (intracellular)
   Genes: PGTDC60_0050 or MetaCyc_GJTB_52_MONOMER
   KEGG R00480

2. L-Aspartate-4-semialdehyde:NADP+ oxidoreductase (phosphorylating), EC 1.2.1.11
   H(+) + 4-phosphonato-L-aspartic acid(2-) + NADPH <=> L-aspartate 4-semialdehyde + NADP(+) + phosphate  (intracellular)
   Genes: PGTDC60_1695 or MetaCyc_GJTB_1742_MONOMER
   KEGG R02291

3. L-aspartate-4-semialdehyde hydro-lyase [adding pyruvate and cyclizing; (2S,4S)-4-hydroxy-2,3,4,5-tetrahydrodipicolinate-forming], EC 4.3.3.-, 4.3.3.7
   pyruvate + L-aspartate 4-semialdehyde <=> H(+) + H2O + (4S)-4-hydroxy-2,3,4,5-tetrahydro-(2S)-dipicolinate  (intracellular)
   Genes: PGTDC60_0327 or MetaCyc_GJTB_331_MONOMER
   KEGG R10147

4. L-homoserine:NADP+ oxidoreductase, EC 1.1.1.3
   H(+) + L-aspartate 4-semialdehyde + NADPH <=> L-homoserine zwitterion + NADP(+)  (intracellular)
   Genes: MetaCyc_GJTB_52_MONOMER
   KEGG R01775

5. 2,3,4,5-Tetrahydrodipicolinate:NADP+ oxidoreductase, EC 1.3.1.26
   H(+) + NADPH + (S)-2,3-dihydrodipicolinate <=> (S)-2,3,4,5-tetrahydrodipicolinate(2-) + NADP(+)  (intracellular)
   Genes: PGTDC60_0275
   KEGG R04199

6. meso-2,6-diaminoheptanedioate:NADP+ oxidoreductase (deaminating), EC 1.4.1.16
   H2O + NADP(+) + meso-2,6-diaminopimelic acid dizwitterion <=> H(+) + NH4(+) + (S)-2-amino-6-oxopimelate + NADPH  (intracellular)
   Genes: PGTDC60_1925
   KEGG R02755

7. R04336, EC 3.5.99.-
   H(+) + H2O + (S)-2,3,4,5-tetrahydrodipicolinate(2-) <=> (S)-2-amino-6-oxopimelate  (intracellular)
   KEGG R04336

8. 2,3,4,5-Tetrahydrodipicolinate:NAD+ oxidoreductase, EC 1.3.1.26
   H(+) + NADH(2-) + (S)-2,3-dihydrodipicolinate <=> (S)-2,3,4,5-tetrahydrodipicolinate(2-) + NAD(+)  (intracellular)
   Genes: PGTDC60_0275
   KEGG R04198

9. UDP-N-acetylmuramoyl-L-alanyl-D-glutamyl-meso-2,6-diaminoheptanedioate:D-alanyl-D-alanine ligase(ADP-forming), EC 6.3.2.10, 6.3.2.15
   H(+) + UDP-N-acetylmuramoyl-L-alanyl-D-glutamyl-6-carboxy-L-lysyl-D-alanyl-D-alanine + ADP + phosphate <=> UDP-N-acetylmuramoyl-L-alanyl-D-gamma-glutamyl-meso-2,6-diaminoheptanedioate(4-) + ATP + D-alanyl-D-alanine  (intracellular)
   Genes: PGTDC60_1102 or MetaCyc_GJTB_1126_MONOMER or MetaCyc_GJTB_1137_MONOMER
   KEGG R04617

10. UDP-N-acetylmuramoyl-L-alanyl-D-glutamate:(L)-meso-2,6-diaminoheptanedioate gamma-ligase (ADP-forming), EC 6.3.2.13
   H(+) + UDP-N-acetylmuramoyl-L-alanyl-D-gamma-glutamyl-meso-2,6-diaminoheptanedioate(4-) + ADP + phosphate <=> ATP + meso-2,6-diaminopimelic acid dizwitterion + UDP-N-acetylmuramoyl-L-alanyl-D-glutamate(4-)  (intracellular)
   Genes: PGTDC60_1700 or MetaCyc_GJTB_1747_MONOMER
   KEGG R02788

11. meso-2,6-diaminoheptanedioate carboxy-lyase (L-lysine-forming), EC 4.1.1.20
   H(+) + meso-2,6-diaminopimelic acid dizwitterion <=> CO(2) + L-lysinium(1+)  (intracellular)
   Genes: PGTDC60_0051 or MetaCyc_GJTB_53_MONOMER
   KEGG R00451

Genes: PGTDC60_0050, MetaCyc_GJTB_52_MONOMER, PGTDC60_1695, MetaCyc_GJTB_1742_MONOMER, PGTDC60_1102, MetaCyc_GJTB_1126_MONOMER, MetaCyc_GJTB_1137_MONOMER, PGTDC60_0327, MetaCyc_GJTB_331_MONOMER, PGTDC60_0275, PGTDC60_1925, PGTDC60_0051, MetaCyc_GJTB_53_MONOMER, PGTDC60_1700, MetaCyc_GJTB_1747_MONOMER

Subsystem: Lysine biosynthesis